MetaCyc:NAD de novo biosynthesis I in an organism or community that the file does not name
Subsystem of Model Exported from COBRA Toolbox (emilpaulitz/PCM), a genome-scale metabolic model of an organism or community that the file does not name. It holds 6 reactions and 2 genes.

1. L-aspartate:oxygen oxidoreductase (R00481), EC 1.4.3.16
   O2, oxygen + Aspartate + 1.56224 prot_G01363 => Hydrogen peroxide + iminoaspartate  (chloroplast)
   Genes: ATTanz_1_5G22510

2. Quinolinate synthase (QS_h), EC 2.5.1.72
   glycerone phosphate + iminoaspartate + 22.9385 prot_G01528 => 2 H2O, water + Orthophosphate + H+, proton + quinolinate  (chloroplast)
   Genes: ATTanz_1_5G50130

3. deamido-NAD+:L-glutamine amido-ligase (AMP-forming) (R00257), EC 6.3.5.1
   H2O, water + Adenosine 5-triphosphate + Glutamine + Deamino-NAD+ + 0.447034 prot_standard => Adenosine 5-monophosphate + Diphosphate, Pyrophosphate + Glutamate + H+, proton + NAD+  (chloroplast)
   Note: Evidence and GPR from Uniprot or BRENDA

4. quinolinic acid phosphoribosyltransferase (QAPRTase_h), EC 2.4.2.19
   2 H+, proton + quinolinate + 5-Phosphoribosyl 1-pyrophosphate + 0.447034 prot_standard => Diphosphate, Pyrophosphate + CO2, carbon dioxide + Nicotinic acid ribonucleotide  (chloroplast)

5. ATP:nicotinamide-nucleotide adenylyltransferase (R03005), EC 2.7.7.1, 2.7.7.18
   Adenosine 5-triphosphate + H+, proton + Nicotinic acid ribonucleotide + 0.447034 prot_standard => Diphosphate, Pyrophosphate + Deamino-NAD+  (chloroplast)
   Note: Evidence and GPR from Uniprot or BRENDA

6. deamido-NAD+:ammonia ligase (AMP-forming) (R00189), EC 6.3.1.5, 6.3.5.1
   Adenosine 5-triphosphate + Deamino-NAD+ + Ammonia + 0.447034 prot_standard => Adenosine 5-monophosphate + Diphosphate, Pyrophosphate + H+, proton + NAD+  (chloroplast)
   Note: Evidence and GPR from Uniprot or BRENDA